# Metabolic pathways - Clostridium sp. OS1-26 (part 4 of 4)
KEGG pathway cloo01100
Organism: Clostridium sp. OS1-26 (Prokaryotes > Bacteria > Clostridia > Clostridium)
Genes are placed on KEGG's reference pathway by orthology. The organism may not use every step.
Only part of this genome's gene assignments is listed here.

Further reactions
- Folinic acid <=> 5,10-Methenyltetrahydrofolate. ATP + Folinic acid + H+ <=> ADP + Orthophosphate + 5,10-Methenyltetrahydrofolate (R02301, EC 6.3.3.2). Catalysed by glutamate formiminotransferase / 5-formyltetrahydrofolate cyclo-ligase: ftcD.
- Tetrahydrofolate <=> 10-Formyltetrahydrofolate. L-Methionyl-tRNA + 10-Formyltetrahydrofolate <=> Tetrahydrofolate + N-Formylmethionyl-tRNA (R03940, EC 2.1.2.9). Catalysed by methionyl-tRNA formyltransferase: fmt (RCG18_28580).
- Tetrahydrofolate <=> 5,10-Methenyltetrahydrofolate. 5'-Phosphoribosylglycinamide + 5,10-Methenyltetrahydrofolate + H2O <=> 5'-Phosphoribosyl-N-formylglycinamide + Tetrahydrofolate (R04326, EC 2.1.2.2). Catalysed by phosphoribosylglycinamide formyltransferase 1: purN.
- Adenosine <=> Adenine. Adenosine + Orthophosphate <=> Adenine + alpha-D-Ribose 1-phosphate (R01561, EC 2.4.2.1). Catalysed by purine-nucleoside phosphorylase: deoD.
- dATP <=> dADP. dATP + Pyruvate <=> dADP + Phosphoenolpyruvate (R01138, EC 2.7.1.40). Catalysed by pyruvate kinase: pyk.
- dAMP <=> Deoxyadenosine. dAMP + H2O <=> Deoxyadenosine + Orthophosphate (R02088, EC 3.1.3.5). Catalysed by 5'/3'-nucleotidase: surE.
- Deoxyadenosine <=> Deoxyinosine. Deoxyadenosine + H2O <=> Deoxyinosine + Ammonia (R02556, EC 3.5.4.4). Catalysed by adenosine deaminase: add.
- Deoxyadenosine <=> Adenine. Deoxyadenosine + Orthophosphate <=> Adenine + 2-Deoxy-D-ribose 1-phosphate (R02557, EC 2.4.2.1). Catalysed by purine-nucleoside phosphorylase: deoD.
- ATP <=> dATP. ATP + Formate <=> dATP + CO2 + H2O (R11634, EC 1.1.98.6). Catalysed by ribonucleoside-triphosphate reductase (formate): nrdD.
- Sulfite <=> Hydrogen sulfide. Sulfite + 3 NADH + 3 H+ <=> Hydrogen sulfide + 3 NAD+ + 3 H2O (R10146). Catalysed by anaerobic sulfite reductase subunit C: asrC; anaerobic sulfite reductase subunit A: asrA; anaerobic sulfite reductase subunit B: asrB.
- L-Methionine <=> Methanethiol. L-Methionine + H2O <=> Methanethiol + Ammonia + 2-Oxobutanoate (R00654, EC 4.4.1.11). Catalysed by methionine-gamma-lyase: megL (RCG18_00345).
- Hypoxanthine <=> Deoxyinosine. Deoxyinosine + Orthophosphate <=> Hypoxanthine + 2-Deoxy-D-ribose 1-phosphate (R02748, EC 2.4.2.1). Catalysed by purine-nucleoside phosphorylase: deoD.
- IMP <=> Hypoxanthine. IMP + Diphosphate <=> Hypoxanthine + 5-Phospho-alpha-D-ribose 1-diphosphate (R01132, EC 2.4.2.8). Catalysed by hypoxanthine phosphoribosyltransferase: hpt.
- Dimethylallyl diphosphate <=> tRNA containing 6-isopentenyladenosine. Dimethylallyl diphosphate + tRNA adenine <=> Diphosphate + tRNA containing 6-isopentenyladenosine (R01122, EC 2.5.1.75). Catalysed by tRNA dimethylallyltransferase: miaA (RCG18_27815).
- 2-Oxobutanoate <=> Propanoyl-CoA. 2-Oxobutanoate + CoA <=> Propanoyl-CoA + Formate (R06987, EC 2.3.1.54). Catalysed by formate C-acetyltransferase: pflB.
- D-Fructose 1-phosphate <=> Glycerone phosphate. D-Fructose 1-phosphate <=> Glycerone phosphate + D-Glyceraldehyde (R02568, EC 4.1.2.13). Catalysed by fructose-bisphosphate aldolase, class II: fba.
- D-Fructose 1-phosphate <=> D-Fructose 1,6-bisphosphate. ATP + D-Fructose 1-phosphate <=> ADP + D-Fructose 1,6-bisphosphate (R13203, EC 2.7.1.56). Catalysed by 1-phosphofructokinase: pfkB (RCG18_00135).
- beta-D-Glucose <=> beta-D-Glucose 6-phosphate. ATP + beta-D-Glucose <=> ADP + beta-D-Glucose 6-phosphate (R01600, EC 2.7.1.2). Catalysed by glucokinase: RCG18_12345, RCG18_17665.
- alpha-D-Glucose 6-phosphate <=> alpha-D-Glucose. Protein N(pi)-phospho-L-histidine + D-Glucose <=> Protein histidine + alpha-D-Glucose 6-phosphate (R02738, EC 2.7.1.199). Catalysed by glucose PTS system EIICBA or EIICB component: ptsG (RCG18_28135).
- CMP <=> Cytidine. CMP + H2O <=> Cytidine + Orthophosphate (R00511, EC 3.1.3.5). Catalysed by 5'/3'-nucleotidase: surE.
- Cytidine <=> Uridine. Cytidine + H2O <=> Uridine + Ammonia (R01878, EC 3.5.4.5). Catalysed by cytidine deaminase: RCG18_26960.
- CDP <=> CMP. ATP + CMP <=> ADP + CDP (R00512, EC 2.7.4.25). Catalysed by CMP/dCMP kinase: cmk (RCG18_27870).
- dUDP <=> dUMP. ATP + dUMP <=> ADP + dUDP (R02098, EC 2.7.4.9). Catalysed by dTMP kinase: RCG18_07560.
- dUTP <=> UTP. UTP + Formate <=> dUTP + CO2 + H2O (R11635, EC 1.1.98.6). Catalysed by ribonucleoside-triphosphate reductase (formate): nrdD.
- CTP <=> dCTP. CTP + Formate <=> dCTP + CO2 + H2O (R11636, EC 1.1.98.6). Catalysed by ribonucleoside-triphosphate reductase (formate): nrdD.
- L-Lysine <=> (3S)-3,6-Diaminohexanoate (R00461, EC 5.4.3.2). Catalysed by lysine 2,3-aminomutase: ablA (RCG18_25520).
- 5-Aminopentanoate <=> D-Proline (R02825, EC 1.21.4.1). Catalysed by D-proline reductase (dithiol) PrdB: prdB (RCG18_07850), prdB (RCG18_07890).
- D-Serine <=> Pyruvate. D-Serine <=> Pyruvate + Ammonia (R00221, EC 4.3.1.18). Catalysed by D-serine dehydratase: dsdA (RCG18_13735).
- L-Serine <=> 5,10-Methylenetetrahydromethanopterin. L-Serine + 5,6,7,8-Tetrahydromethanopterin <=> 5,10-Methylenetetrahydromethanopterin + Glycine + H2O (R09099, EC 2.1.2.1). Catalysed by glycine hydroxymethyltransferase: glyA.
- Chitobiose <=> N-Acetyl-D-glucosamine. Chitobiose + H2O <=> 2 N-Acetyl-D-glucosamine (R00022, EC 3.2.1.52). Catalysed by beta-N-acetylhexosaminidase: nagZ (RCG18_21915).
- Hydroxyproline <=> L-1-Pyrroline-3-hydroxy-5-carboxylate. Hydroxyproline + NAD+ <=> L-1-Pyrroline-3-hydroxy-5-carboxylate + NADH + H+ (R03291, EC 1.5.1.2). Catalysed by pyrroline-5-carboxylate reductase: proC.
- Hydroxyproline <=> L-1-Pyrroline-3-hydroxy-5-carboxylate. Hydroxyproline + NADP+ <=> L-1-Pyrroline-3-hydroxy-5-carboxylate + NADPH + H+ (R03293, EC 1.5.1.2). Catalysed by pyrroline-5-carboxylate reductase: proC.
- UMP <=> Uridine. UMP + H2O <=> Uridine + Orthophosphate (R00963, EC 3.1.3.5). Catalysed by 5'/3'-nucleotidase: surE.
- UMP <=> Uracil. UMP + Diphosphate <=> Uracil + 5-Phospho-alpha-D-ribose 1-diphosphate (R00966, EC 2.4.2.9). Catalysed by uracil phosphoribosyltransferase: upp (RCG18_08170); pyrimidine operon attenuation protein / uracil phosphoribosyltransferase: pyrR (RCG18_01130).
- Thiamin diphosphate <=> Thiamin monophosphate. Thiamin diphosphate + H2O <=> Thiamin monophosphate + Orthophosphate (R00615, EC 3.6.1.15, 3.6.1.-). Catalysed by nucleoside-triphosphatase: RCG18_14330; ribosome biogenesis GTPase / thiamine phosphate phosphatase: rsgA.
- UDP-N-acetylmuramoyl-L-alanyl-gamma-D-glutamyl-meso-2,6-diaminopimelate <=> UDP-N-acetylmuramoyl-L-alanyl-D-glutamyl-6-carboxy-L-lysyl-D-alanyl-D-alanine. ATP + UDP-N-acetylmuramoyl-L-alanyl-gamma-D-glutamyl-meso-2,6-diaminopimelate + D-Alanyl-D-alanine <=> ADP + Orthophosphate + UDP-N-acetylmuramoyl-L-alanyl-D-glutamyl-6-carboxy-L-lysyl-D-alanyl-D-alanine (R04617, EC 6.3.2.10). Catalysed by UDP-N-acetylmuramoyl-tripeptide--D-alanyl-D-alanine ligase: murF (RCG18_01225).
- UDP-N-acetylmuramoyl-L-alanyl-D-glutamyl-6-carboxy-L-lysyl-D-alanyl-D-alanine <=> Undecaprenyl-diphospho-N-acetylmuramoyl-L-alanyl-D-glutamyl-meso-2,6-diaminopimeloyl-D-alanyl-D-alanine. UDP-N-acetylmuramoyl-L-alanyl-D-glutamyl-6-carboxy-L-lysyl-D-alanyl-D-alanine + di-trans,poly-cis-Undecaprenyl phosphate <=> UMP + Undecaprenyl-diphospho-N-acetylmuramoyl-L-alanyl-D-glutamyl-meso-2,6-diaminopimeloyl-D-alanyl-D-alanine (R05630, EC 2.7.8.13). Catalysed by phospho-N-acetylmuramoyl-pentapeptide-transferase: mraY (RCG18_01220).
- 3-Indoleacetonitrile <=> Indole-3-acetate. 3-Indoleacetonitrile + 2 H2O <=> Indole-3-acetate + Ammonia (R03093, EC 3.5.5.1). Catalysed by nitrilase: RCG18_09825.
- L-Formylkynurenine <=> Formylanthranilate. L-Formylkynurenine + H2O <=> Formylanthranilate + L-Alanine (R03936, EC 3.7.1.3). Catalysed by kynureninase: kynU.
- Anthranilate <=> L-Kynurenine. L-Kynurenine + H2O <=> Anthranilate + L-Alanine (R00987, EC 3.7.1.3). Catalysed by kynureninase: kynU.
- Nicotinate D-ribonucleotide <=> Deamino-NAD+. Deamino-NAD+ + H2O <=> AMP + Nicotinate D-ribonucleotide (R03004, EC 3.6.1.22). Catalysed by NAD+ diphosphatase: RCG18_07395.
- Nicotinate D-ribonucleotide <=> Nicotinate D-ribonucleoside. Nicotinate D-ribonucleotide + H2O <=> Nicotinate D-ribonucleoside + Orthophosphate (R03346, EC 3.1.3.5). Catalysed by 5'/3'-nucleotidase: surE.
- Nicotinate D-ribonucleoside <=> Nicotinate. Nicotinate D-ribonucleoside + Orthophosphate <=> Nicotinate + alpha-D-Ribose 1-phosphate + H+ (R02295, EC 2.4.2.1). Catalysed by purine-nucleoside phosphorylase: deoD.
- dGDP <=> dGTP. dGTP + Pyruvate <=> dGDP + Phosphoenolpyruvate (R01858, EC 2.7.1.40). Catalysed by pyruvate kinase: pyk.
- dCDP <=> dCMP. ATP + dCMP <=> ADP + dCDP (R01665, EC 2.7.4.25). Catalysed by CMP/dCMP kinase: cmk.
- L-Alanine <=> L-Aspartate. L-Aspartate <=> L-Alanine + CO2 (R00397, EC 4.1.1.12). Catalysed by aspartate 4-decarboxylase: aspD.
- L-Alanine <=> D-Alanine (R00401, EC 5.1.1.1). Catalysed by alanine racemase: alr (RCG18_05515).
- Indole <=> L-Tryptophan. L-Tryptophan + H2O <=> Indole + Pyruvate + Ammonia (R00673, EC 4.1.99.1). Catalysed by tryptophanase: RCG18_13645.
- Indole <=> L-Tryptophan. L-Serine + Indole <=> L-Tryptophan + H2O (R00674, EC 4.2.1.20). Catalysed by tryptophan synthase alpha chain: trpA.
- Thymidine <=> dTMP. dTMP + H2O <=> Thymidine + Orthophosphate (R01569, EC 3.1.3.5). Catalysed by 5'/3'-nucleotidase: surE.
- Maltose <=> D-Glucose. Amylose + n D-Glucose <=> n Maltose (R05196, EC 2.4.1.25). Catalysed by 4-alpha-glucanotransferase: malQ.
- Trimethylamine <=> Betaine. Acetyl phosphate + Trimethylamine + Thioredoxin disulfide + H2O <=> Betaine + Orthophosphate + Thioredoxin (R07228, EC 1.21.4.4). Catalysed by glycine/sarcosine/betaine reductase complex component A: grdA (RCG18_08625), grdA (RCG18_26235); glycine/sarcosine/betaine reductase complex component C subunit alpha: grdD (RCG18_08640), grdD (RCG18_26225); glycine/sarcosine/betaine reductase complex component C subunit beta: grdC (RCG18_08635), grdC (RCG18_26230).
- D-Tagatose 6-phosphate <=> D-Tagatose 1,6-bisphosphate. D-Tagatose 6-phosphate + ATP <=> D-Tagatose 1,6-bisphosphate + ADP (R03236, EC 2.7.1.11, 2.7.1.144). Catalysed by 6-phosphofructokinase 1: pfkA; tagatose 6-phosphate kinase: pfkB (RCG18_21295).
- D-Tagatose 6-phosphate <=> D-Tagatose 1,6-bisphosphate. CTP + D-Tagatose 6-phosphate <=> CDP + D-Tagatose 1,6-bisphosphate (R03237, EC 2.7.1.11). Catalysed by 6-phosphofructokinase 1: pfkA.
- D-Tagatose 6-phosphate <=> D-Tagatose 1,6-bisphosphate. UTP + D-Tagatose 6-phosphate <=> UDP + D-Tagatose 1,6-bisphosphate (R03238, EC 2.7.1.11). Catalysed by 6-phosphofructokinase 1: pfkA.
- D-Tagatose 6-phosphate <=> D-Tagatose 1,6-bisphosphate. ITP + D-Tagatose 6-phosphate <=> IDP + D-Tagatose 1,6-bisphosphate (R03239, EC 2.7.1.11). Catalysed by 6-phosphofructokinase 1: pfkA.
- Glycerone <=> Glycerone phosphate. Phosphoenolpyruvate + Glycerone <=> Pyruvate + Glycerone phosphate (R01012, EC 2.7.1.121). Catalysed by phosphoenolpyruvate---glycerone phosphotransferase subunit DhaK: dhaK (RCG18_12975); phosphoenolpyruvate---glycerone phosphotransferase subunit DhaL: dhaL (RCG18_12980).
- 3,4-Dihydroxymandelaldehyde <=> 3,4-Dihydroxyphenylethyleneglycol. 3,4-Dihydroxyphenylethyleneglycol + NAD+ <=> 3,4-Dihydroxymandelaldehyde + NADH + H+ (R04880, EC 1.1.1.1). Catalysed by acetaldehyde dehydrogenase / alcohol dehydrogenase: adhE.
- 3'-Phosphoadenylyl sulfate <=> Adenylyl sulfate. 3'-Phosphoadenylyl sulfate + H2O <=> Adenylyl sulfate + Orthophosphate (R00508, EC 3.1.3.7). Catalysed by 3'(2'), 5'-bisphosphate nucleotidase: cysQ (RCG18_20885).
- sn-Glycerol 3-phosphate <=> Glycerone phosphate. sn-Glycerol 3-phosphate + NAD+ <=> Glycerone phosphate + NADH + H+ (R00842, EC 1.1.1.94). Catalysed by glycerol-3-phosphate dehydrogenase (NAD(P)+): RCG18_28630.
- sn-Glycerol 3-phosphate <=> Glycerone phosphate. sn-Glycerol 3-phosphate + NADP+ <=> Glycerone phosphate + NADPH + H+ (R00844, EC 1.1.1.94). Catalysed by glycerol-3-phosphate dehydrogenase (NAD(P)+): RCG18_28630.
- sn-Glycerol 3-phosphate <=> Glycerol. ATP + Glycerol <=> ADP + sn-Glycerol 3-phosphate (R00847, EC 2.7.1.30). Catalysed by glycerol kinase: glpK (RCG18_01900).
- sn-Glycerol 3-phosphate <=> 1-Acyl-sn-glycerol 3-phosphate. Acyl phosphate + sn-Glycerol 3-phosphate <=> 1-Acyl-sn-glycerol 3-phosphate + Orthophosphate (R12241, EC 2.3.1.275). Catalysed by acyl phosphate:glycerol-3-phosphate acyltransferase: plsY (RCG18_16790).
- Diglucosyldiacylglycerol <=> Glycerophosphoglycoglycerolipid. Phosphatidylglycerol + Diglucosyldiacylglycerol <=> 1,2-Diacyl-sn-glycerol + Glycerophosphoglycoglycerolipid (R05081, EC 2.7.8.20). Catalysed by lipoteichoic acid synthase: RCG18_21200, RCG18_24810.
- alpha-Kojibiosyldiacylglycerol <=> Glycerophosphoglycoglycerolipid. Phosphatidylglycerol + alpha-Kojibiosyldiacylglycerol <=> 1,2-Diacyl-sn-glycerol + Glycerophosphoglycoglycerolipid (R10849, EC 2.7.8.20). Catalysed by lipoteichoic acid synthase: RCG18_21200, RCG18_24810.
- N-Acetyl-D-glucosamine 6-phosphate <=> D-Glucosamine 6-phosphate. N-Acetyl-D-glucosamine 6-phosphate + H2O <=> D-Glucosamine 6-phosphate + Acetate (R02059, EC 3.5.1.25). Catalysed by N-acetylglucosamine-6-phosphate deacetylase: nagA (RCG18_10095), nagA (RCG18_21285), nagA (RCG18_23320).
- N-Acetyl-D-glucosamine 6-phosphate <=> N-Acetylmuramic acid 6-phosphate. (R)-Lactate + N-Acetyl-D-glucosamine 6-phosphate <=> N-Acetylmuramic acid 6-phosphate + H2O (R08555, EC 4.2.1.126). Catalysed by N-acetylmuramic acid 6-phosphate etherase: murQ (RCG18_10090), murQ (RCG18_20375), murQ (RCG18_21245).
- Ethanolamine <=> Acetaldehyde. Ethanolamine <=> Acetaldehyde + Ammonia (R00749, EC 4.3.1.7). Catalysed by ethanolamine ammonia-lyase large subunit: RCG18_13770; ethanolamine ammonia-lyase small subunit: eutC (RCG18_13775); ethanolamine utilization protein EutA: eutA (RCG18_13765).
- CDP-diacylglycerol + Phosphatidylglycerol <=> Cardiolipin. Phosphatidylglycerol + CDP-diacylglycerol <=> Cardiolipin + CMP (R02030, EC 2.7.8.41). Catalysed by cardiolipin synthase (CMP-forming): pgsA (RCG18_07000).
- Cardiolipin <=> Phosphatidylglycerol. 2 Phosphatidylglycerol <=> Cardiolipin + Glycerol (R07390, EC 2.7.8.-). Catalysed by cardiolipin synthase A/B: cls (RCG18_11520).
- D-Glucose 6-phosphate <=> D-Glucose. ATP + D-Glucose <=> ADP + D-Glucose 6-phosphate (R00299, EC 2.7.1.2). Catalysed by glucokinase: RCG18_12345, RCG18_17665.
- D-Glucose 6-phosphate <=> D-Fructose 6-phosphate (R00771, EC 5.3.1.9). Catalysed by glucose-6-phosphate isomerase: RCG18_04745.
- L-Asparagine <=> L-Aspartate. ATP + L-Aspartate + Ammonia <=> AMP + Diphosphate + L-Asparagine (R00483, EC 6.3.1.1). Catalysed by aspartate--ammonia ligase: asnA (RCG18_25850).
- Nitrile <=> Ammonia. Nitrile + 2 H2O <=> Carboxylate + Ammonia (R00540, EC 3.5.5.1). Catalysed by nitrilase: RCG18_09825.
- L-Asparagine <=> L-Aspartate. ATP + L-Aspartate + L-Glutamine + H2O <=> AMP + Diphosphate + L-Asparagine + L-Glutamate (R00578, EC 6.3.5.4). Catalysed by asparagine synthase (glutamine-hydrolysing): asnB (RCG18_10680).
- ITP <=> IDP. ATP + IDP <=> ADP + ITP (R00722, EC 2.7.4.6). Catalysed by nucleoside-diphosphate kinase: ndk.
- Ethanol <=> Acetaldehyde. Ethanol + NAD+ <=> Acetaldehyde + NADH + H+ (R00754, EC 1.1.1.1). Catalysed by acetaldehyde dehydrogenase / alcohol dehydrogenase: adhE.
- D-Ribose <=> D-Ribose 5-phosphate. ATP + D-Ribose <=> ADP + D-Ribose 5-phosphate (R01051, EC 2.7.1.15). Catalysed by ribokinase: rbsK (RCG18_06630).
- ADP-ribose <=> D-Ribose 5-phosphate. ADP-ribose + H2O <=> AMP + D-Ribose 5-phosphate (R01054, EC 3.6.1.13, 3.6.1.-). Catalysed by ADP-ribose diphosphatase: RCG18_10980.
- Butanal <=> Butanoyl-CoA. Butanal + CoA + NAD+ <=> Butanoyl-CoA + NADH + H+ (R01172, EC 1.2.1.10). Catalysed by acetaldehyde dehydrogenase / alcohol dehydrogenase: adhE.
- Butanoylphosphate <=> Butanoyl-CoA. Butanoyl-CoA + Orthophosphate <=> CoA + Butanoylphosphate (R01174, EC 2.3.1.19). Catalysed by phosphate butyryltransferase: ptb (RCG18_05745).
- 2-Oxosuccinamate <=> Oxaloacetate. 2-Oxosuccinamate + H2O <=> Oxaloacetate + Ammonia (R00348, EC 3.5.1.3). Catalysed by omega-amidase: RCG18_27990.
- Deoxycytidine <=> dCMP. dCMP + H2O <=> Deoxycytidine + Orthophosphate (R01664, EC 3.1.3.5). Catalysed by 5'/3'-nucleotidase: surE.
- Butanoylphosphate <=> Butanoic acid. ATP + Butanoic acid <=> ADP + Butanoylphosphate (R01688, EC 2.7.2.7). Catalysed by butyrate kinase: buk (RCG18_05740), buk (RCG18_05750), buk (RCG18_26360).
- Butanoic acid <=> Butanoyl-CoA. Butanoyl-CoA + Acetate <=> Butanoic acid + Acetyl-CoA (R01179, EC 2.8.3.8). Catalysed by acetate CoA/acetoacetate CoA-transferase alpha subunit: atoD.
- O-Acetyl-L-homoserine <=> L-Homoserine. Acetyl-CoA + L-Homoserine <=> CoA + O-Acetyl-L-homoserine (R01776, EC 2.3.1.31). Catalysed by homoserine O-succinyltransferase/O-acetyltransferase: metA.
- Nicotinamide-beta-riboside <=> Nicotinamide. Nicotinamide-beta-riboside + Orthophosphate <=> Nicotinamide + alpha-D-Ribose 1-phosphate (R02294, EC 2.4.2.1). Catalysed by purine-nucleoside phosphorylase: deoD.
- Nicotinamide-beta-riboside <=> Nicotinamide D-ribonucleotide. Nicotinamide D-ribonucleotide + H2O <=> Nicotinamide-beta-riboside + Orthophosphate (R02323, EC 3.1.3.5). Catalysed by 5'/3'-nucleotidase: surE.
- Nicotinamide D-ribonucleotide <=> NAD+. NAD+ + H2O <=> AMP + Nicotinamide D-ribonucleotide (R00103, EC 3.6.1.22). Catalysed by NAD+ diphosphatase: RCG18_07395.
- Nicotinamide D-ribonucleotide <=> NAD+. ATP + Nicotinamide D-ribonucleotide <=> Diphosphate + NAD+ (R00137, EC 2.7.7.18). Catalysed by nicotinate-nucleotide adenylyltransferase: nadD.
- Deoxycytidine <=> Deoxyuridine. Deoxycytidine + H2O <=> Deoxyuridine + Ammonia (R02485, EC 3.5.4.5). Catalysed by cytidine deaminase: RCG18_26960.
- Deoxyuridine <=> dUMP. dUMP + H2O <=> Deoxyuridine + Orthophosphate (R02102, EC 3.1.3.5). Catalysed by 5'/3'-nucleotidase: surE.
- Deoxyuridine <=> Uracil. Deoxyuridine + Orthophosphate <=> Uracil + 2-Deoxy-D-ribose 1-phosphate (R02484, EC 2.4.2.1). Catalysed by purine-nucleoside phosphorylase: deoD.
- beta-D-Fructose 6-phosphate <=> alpha-D-Glucose 6-phosphate. alpha-D-Glucose 6-phosphate <=> beta-D-Fructose 6-phosphate (R02740, EC 5.3.1.9). Catalysed by glucose-6-phosphate isomerase: RCG18_04745.
- 2-Deoxy-D-ribose 5-phosphate <=> D-Glyceraldehyde 3-phosphate. 2-Deoxy-D-ribose 5-phosphate <=> D-Glyceraldehyde 3-phosphate + Acetaldehyde (R01066, EC 4.1.2.4). Catalysed by deoxyribose-phosphate aldolase: deoC (RCG18_18150).
- 2-Deoxy-D-ribose 5-phosphate <=> Deoxyribose. 2-Deoxy-D-ribose 5-phosphate + ADP <=> Deoxyribose + ATP (R02750, EC 2.7.1.15). Catalysed by ribokinase: rbsK.
- (3R)-3-Hydroxyacyl-[acyl-carrier protein] <=> trans-2,3-Dehydroacyl-[acyl-carrier protein]. (3R)-3-Hydroxyacyl-[acyl-carrier protein] <=> trans-2,3-Dehydroacyl-[acyl-carrier protein] + H2O (R10208, EC 4.2.1.59). Catalysed by 3-hydroxyacyl-[acyl-carrier-protein] dehydratase: RCG18_23015.
- UDP-N-acetylmuramoyl-L-alanine <=> UDP-N-acetylmuramoyl-L-alanyl-D-glutamate. ATP + UDP-N-acetylmuramoyl-L-alanine + D-Glutamate <=> ADP + Orthophosphate + UDP-N-acetylmuramoyl-L-alanyl-D-glutamate (R02783, EC 6.3.2.9). Catalysed by UDP-N-acetylmuramoylalanine--D-glutamate ligase: murD (RCG18_06300).
- UDP-N-acetylmuramoyl-L-alanyl-gamma-D-glutamyl-L-lysine <=> UDPMurNAc(oyl-L-Ala-D-gamma-Glu-L-Lys-D-Ala-D-Ala). ATP + UDP-N-acetylmuramoyl-L-alanyl-gamma-D-glutamyl-L-lysine + D-Alanyl-D-alanine <=> ADP + Orthophosphate + UDPMurNAc(oyl-L-Ala-D-gamma-Glu-L-Lys-D-Ala-D-Ala) (R04573, EC 6.3.2.10). Catalysed by UDP-N-acetylmuramoyl-tripeptide--D-alanyl-D-alanine ligase: murF.
- UDPMurNAc(oyl-L-Ala-D-gamma-Glu-L-Lys-D-Ala-D-Ala) <=> MurAc(oyl-L-Ala-D-gamma-Glu-L-Lys-D-Ala-D-Ala)-diphospho-undecaprenol. UDPMurNAc(oyl-L-Ala-D-gamma-Glu-L-Lys-D-Ala-D-Ala) + di-trans,poly-cis-Undecaprenyl phosphate <=> UMP + MurAc(oyl-L-Ala-D-gamma-Glu-L-Lys-D-Ala-D-Ala)-diphospho-undecaprenol (R05629, EC 2.7.8.13). Catalysed by phospho-N-acetylmuramoyl-pentapeptide-transferase: mraY.
- UDP-N-acetylmuramoyl-L-alanine <=> UDP-N-acetylmuramate. ATP + UDP-N-acetylmuramate + L-Alanine <=> ADP + Orthophosphate + UDP-N-acetylmuramoyl-L-alanine (R03193, EC 6.3.2.8). Catalysed by UDP-N-acetylmuramate--alanine ligase: murC (RCG18_06495).
- 3'-AMP <=> Adenosine. 3'-AMP + H2O <=> Adenosine + Orthophosphate (R01562, EC 3.1.3.6). Catalysed by 5'/3'-nucleotidase: surE.
- 3'-UMP <=> Uridine. 3'-UMP + H2O <=> Uridine + Orthophosphate (R01877, EC 3.1.3.6). Catalysed by 5'/3'-nucleotidase: surE.
- Butanal <=> 1-Butanol. Butanal + NADH + H+ <=> 1-Butanol + NAD+ (R03544, EC 1.1.1.-). Catalysed by butanol dehydrogenase: RCG18_11760.
- Butanal <=> 1-Butanol. Butanal + NADPH + H+ <=> 1-Butanol + NADP+ (R03545, EC 1.1.1.-). Catalysed by butanol dehydrogenase: RCG18_11760.
- D-Allose 6-phosphate <=> D-Allulose 6-phosphate (R09030, EC 5.3.1.6). Catalysed by ribose 5-phosphate isomerase B: rpiB.
- Hydrogen selenide <=> Selenophosphoric acid. ATP + Hydrogen selenide + H2O <=> AMP + Selenophosphoric acid + Orthophosphate (R03595, EC 2.7.9.3). Catalysed by selenide, water dikinase: selD (RCG18_02675).
- Selenophosphoric acid <=> L-Selenocysteinyl-tRNA(Sec). L-Seryl-tRNA(Sec) + Selenophosphoric acid <=> L-Selenocysteinyl-tRNA(Sec) + Orthophosphate (R08219, EC 2.9.1.1). Catalysed by L-seryl-tRNA(Ser) seleniumtransferase: selA (RCG18_02670).
- Glutaminyl-tRNA <=> L-Glutamyl-tRNA(Gln). Glutaminyl-tRNA + L-Glutamate + Orthophosphate + ADP <=> L-Glutamyl-tRNA(Gln) + L-Glutamine + ATP + H2O (R03905, EC 6.3.5.7). Catalysed by aspartyl-tRNA(Asn)/glutamyl-tRNA(Gln) amidotransferase subunit A: gatA (RCG18_20800); aspartyl-tRNA(Asn)/glutamyl-tRNA(Gln) amidotransferase subunit B: gatB (RCG18_20805); aspartyl-tRNA(Asn)/glutamyl-tRNA(Gln) amidotransferase subunit C: gatC (RCG18_20795).
- 3'-CMP <=> Cytidine. 3'-CMP + H2O <=> Cytidine + Orthophosphate (R02370, EC 3.1.3.6). Catalysed by 5'/3'-nucleotidase: surE.
- 2-Aminoethylphosphonate <=> Phosphonoacetaldehyde. 2-Aminoethylphosphonate + Pyruvate <=> Phosphonoacetaldehyde + L-Alanine (R04152, EC 2.6.1.37). Catalysed by 2-aminoethylphosphonate-pyruvate transaminase: phnW (RCG18_14945).
- 2-Methylbut-2-enoyl-CoA <=> (S)-2-Methylbutanoyl-CoA. (S)-2-Methylbutanoyl-CoA + Acceptor <=> 2-Methylbut-2-enoyl-CoA + Reduced acceptor (R03172, EC 1.3.8.1). Catalysed by butyryl-CoA dehydrogenase: RCG18_11305.
- L-Selenocystathionine <=> Selenohomocysteine. L-Selenocystathionine + H2O <=> Selenohomocysteine + Ammonia + Pyruvate (R04941, EC 4.4.1.13). Catalysed by cysteine-S-conjugate beta-lyase: RCG18_09445, RCG18_11450.
- L-Selenomethionine <=> Methaneselenol. L-Selenomethionine + H2O <=> Methaneselenol + Ammonia + 2-Oxobutanoate (R04770, EC 4.4.1.11). Catalysed by methionine-gamma-lyase: megL.
- L-Selenomethionine <=> Selenomethionyl-tRNA(Met). ATP + L-Selenomethionine + tRNA(Met) <=> AMP + Diphosphate + Selenomethionyl-tRNA(Met) (R04773, EC 6.1.1.10). Catalysed by methionyl-tRNA synthetase: metG (RCG18_07710).
- Guanosine 3'-phosphate <=> Guanosine. Guanosine 3'-phosphate + H2O <=> Guanosine + Orthophosphate (R02148, EC 3.1.3.6). Catalysed by 5'/3'-nucleotidase: surE.
- trans-3-Chloroallyl aldehyde <=> trans-3-Chloro-2-propene-1-ol. trans-3-Chloro-2-propene-1-ol + NAD+ <=> trans-3-Chloroallyl aldehyde + NADH + H+ (R05233, EC 1.1.1.1). Catalysed by acetaldehyde dehydrogenase / alcohol dehydrogenase: adhE.
- cis-3-Chloroallyl aldehyde <=> cis-3-Chloro-2-propene-1-ol. cis-3-Chloro-2-propene-1-ol + NAD+ <=> cis-3-Chloroallyl aldehyde + NADH + H+ (R05234, EC 1.1.1.1). Catalysed by acetaldehyde dehydrogenase / alcohol dehydrogenase: adhE.
- Cobalt-precorrin 3 <=> Cobalt-precorrin 4. Cobalt-precorrin 3 + S-Adenosyl-L-methionine <=> Cobalt-precorrin 4 + S-Adenosyl-L-homocysteine (R05809, EC 2.1.1.131). Catalysed by precorrin-3B C17-methyltransferase / cobalt-factor III methyltransferase: cobJ.
- (R)-Lipoate <=> Lipoyl-AMP. ATP + (R)-Lipoate <=> Diphosphate + Lipoyl-AMP (R07770, EC 6.3.1.20). Catalysed by lipoate---protein ligase: RCG18_08845.
- N-Acetyl-D-galactosamine <=> N-Acetyl-D-galactosamine 6-phosphate. N-Acetyl-D-galactosamine + Protein N(pi)-phospho-L-histidine <=> N-Acetyl-D-galactosamine 6-phosphate + Protein histidine (R08366, EC 2.7.1.-). Catalysed by N-acetylgalactosamine PTS system EIIA component: agaF (RCG18_21280); N-acetylgalactosamine PTS system EIIB component: agaV (RCG18_21265); N-acetylgalactosamine PTS system EIIC component: agaW (RCG18_21270).
- D-Galactosamine <=> D-Galactosamine 6-phosphate. D-Galactosamine + Protein N(pi)-phospho-L-histidine <=> D-Galactosamine 6-phosphate + Protein histidine (R08367, EC 2.7.1.-). Catalysed by N-acetylgalactosamine PTS system EIIA component: agaF.
- Propan-2-ol <=> Acetone. Acetone + NADPH + H+ <=> Propan-2-ol + NADP+ (R01550, EC 1.1.1.80). Catalysed by isopropanol dehydrogenase (NADP+): RCG18_00030.
- (R)-Lipoate <=> Enzyme N6-(lipoyl)lysine. ATP + (R)-Lipoate + [Lipoyl-carrier protein]-L-lysine <=> Protein N6-(lipoyl)lysine + AMP + Diphosphate (R11143, EC 6.3.1.20). Catalysed by lipoate---protein ligase: RCG18_08845.
- Acyl-[acyl-carrier protein] <=> Acyl phosphate. Acyl-[acyl-carrier protein] + Orthophosphate <=> Acyl phosphate + Acyl-carrier protein (R12240, EC 2.3.1.274). Catalysed by phosphate acyltransferase: plsX (RCG18_28460).
- (R)-Lipoate <=> Lipoylprotein. ATP + (R)-Lipoate + Glycine cleavage system H <=> Lipoylprotein + AMP + Diphosphate (R12433, EC 6.3.1.20). Catalysed by lipoate---protein ligase: RCG18_08845.
- Dihydrolipoate <=> Dihydrolipoyl-AMP. ATP + Dihydrolipoate <=> Dihydrolipoyl-AMP + Diphosphate (R12434). Catalysed by lipoate---protein ligase: RCG18_08845.
- Acyl-[acyl-carrier protein] + Malonyl-[acyl-carrier protein] <=> 3-Oxoacyl-[acyl-carrier protein] + CO2 + Acyl-carrier protein (R02768, EC 2.3.1.179). Catalysed by 3-oxoacyl-[acyl-carrier-protein] synthase II: fabF.

Other genes on the map
- atpE (RCG18_08200): F-type H+-transporting ATPase subunit c [K02110]
- atpA (RCG18_08215): F-type H+/Na+-transporting ATPase subunit alpha [K02111; EC 7.1.2.2, 7.2.2.1]
- atpD (RCG18_08225): F-type H+/Na+-transporting ATPase subunit beta [K02112; EC 7.1.2.2, 7.2.2.1]
- atpG (RCG18_08220): F-type H+-transporting ATPase subunit gamma [K02115]
- RCG18_13650: stage V sporulation protein D [K08384]
- RCG18_10770: transglycosylase domain-containing protein [K12555; EC 2.4.99.28, 3.4.16.4]

Modules complete in this genome
- Lysine biosynthesis, DAP aminotransferase pathway, aspartate => lysine (M00527)
- Valine/isoleucine biosynthesis, pyruvate => valine / 2-oxobutanoate => isoleucine (M00019)
- Cysteine biosynthesis, serine => cysteine (M00021)
- Histidine biosynthesis, PRPP => histidine (M00026)
- Pyrimidine degradation, uracil => beta-alanine, thymine => 3-aminoisobutanoate (M00046)
- Adenine ribonucleotide biosynthesis, IMP => ADP,ATP (M00049)
- Histidine degradation, histidine => N-formiminoglutamate => glutamate (M00045)
- Citrate cycle, first carbon oxidation, oxaloacetate => 2-oxoglutarate (M00010)
- Reductive acetyl-CoA pathway (Wood-Ljungdahl pathway) (M00377)
- Pentose phosphate pathway, non-oxidative phase, fructose-6P => ribose-5P (M00007)
- Lysine biosynthesis, succinyl-DAP pathway, aspartate => lysine (M00016)
- Coenzyme A biosynthesis, pantothenate => CoA (M00120)
- Galactose degradation, Leloir pathway, galactose => alpha-D-glucose-1P (M00632)
- UDP-Gal biosynthesis, Gal => UDP-Gal (M00554)
- Isoleucine biosynthesis, threonine => 2-oxobutanoate => isoleucine (M00570)
- F-type ATPase, prokaryotes and chloroplasts (M00157)
- Fatty acid biosynthesis, elongation (M00083)
- Pyruvate oxidation, pyruvate => acetyl-CoA (M00307)
- Phosphatidylethanolamine (PE) biosynthesis, PA => PS => PE (M00093)
- Heme biosynthesis, archaea, siroheme => heme (M00847)
- UDP-GlcNAc biosynthesis, prokaryotes, Fru-6P => UDP-GlcNAc (M00909)
- Pyridoxal phosphate biosynthesis, R5P + glyceraldehyde-3P + glutamine => pyridoxal-P (M00916)
- Thiamine salvage pathway, HMP/HET => TMP (M00899)
- UDP-MurNAc biosynthesis, Fru-6P => UDP-MurNAc (M00995)
- GDP-Man biosynthesis, Fru-6P => GDP-Man (M01000)
